Phenylpropanoid biosynthesis in Escherichia coli KTE191
Subsystem of AGORA2 Escherichia coli KTE191, a genome-scale metabolic model of Escherichia coli KTE191, version 2.01. It holds 4 reactions and 2 genes.

1. Coniferyl aldehyde:NADP oxidoreductase (CALDHOR)
   Coniferaldehyde + H2O + NADP+ <=> Ferulate + 2 H+ + NADPH  (cytosol)
   Genes: WP_000173201.1 or A13S_RS15310

2. Coniferyl aldehyde:NAD oxidoreductase (CALDOR)
   Coniferaldehyde + H2O + NAD+ <=> Ferulate + 2 H+ + NADH  (cytosol)
   Genes: A13S_RS15310 or WP_000173201.1

3. sinapoyl aldehyde:NADP oxidoreductase (SALDOR)
   H2O + NADP+ + Sinapaldehyde <=> 2 H+ + NADPH + Sinapate  (cytosol)
   Genes: A13S_RS15310 or WP_000173201.1

4. sinapoyl aldehyde:NAD oxidoreductase (SPLALDOR)
   H2O + NAD+ + Sinapaldehyde <=> 2 H+ + NADH + Sinapate  (cytosol)
   Genes: A13S_RS15310 or WP_000173201.1